One subsystem of Path2Models BMID000000140918, a genome-scale metabolic model of Symbiobacterium thermophilum (strain T / IAM 14863): 18 reactions and 25 genes.
The model assigns no subsystems; reactions are grouped by the KEGG pathway of their KEGG reaction, so a group may be only a fragment of its pathway. Arrows are two-way because the pipeline did not curate directions.

1. L-Phenylalanine:2-oxoglutarate aminotransferase, EC 2.6.1.1, 2.6.1.24, 2.6.1.42, 2.6.1.5, 2.6.1.57, 2.6.1.58, 2.6.1.60, 2.6.1.7, 2.6.1.9
   2-oxoglutarate + L-phenylalanine <=> keto-phenylpyruvate + L-glutamate  (intracellular)
   Genes: STH2831 or STH1030 or MetaCyc_GJMM_1091_MONOMER

2. D-Phenylalanine:2-oxoglutarate aminotransferase, EC 2.6.1.21
   2-oxoglutarate + D-phenylalanine zwitterion <=> keto-phenylpyruvate + D-glutamate  (intracellular)
   Genes: STH1330

3. L-phenylalanine:NAD+ oxidoreductase (deaminating), EC 1.4.1.20, 1.4.1.9
   H2O + NAD(+) + L-phenylalanine <=> H(+) + NADH(2-) + NH4(+) + keto-phenylpyruvate  (intracellular)
   Genes: STH1030 or STH2831

4. trans-cinnamate,NADH:oxygen oxidoreductase (2,3-hydroxylating), EC 1.14.12.19
   H(+) + NADH(2-) + dioxygen + (2E)-3-phenylprop-2-enoate <=> (2E)-3-(cis-5,6-dihydroxycyclohexa-1,3-dien-1-yl)prop-2-enoate + NAD(+)  (intracellular)
   Genes: STH2039

5. 3-phenylpropanoate,NADH:oxygen oxidoreductase (2,3-hydroxylating), EC 1.14.12.19
   H(+) + NADH(2-) + 3-phenylpropionate + dioxygen <=> 3-(cis-5,6-dihydroxycyclohexa-1,3-dienyl)propanoate + NAD(+)  (intracellular)
   Genes: STH2039

6. (S)-3-hydroxyacyl-CoA:NAD+ oxidoreductase, EC 1.1.1.157, 1.1.1.35
   H(+) + NADH(2-) + 3-oxoadipyl-CoA(5-) <=> 3-hydroxyadipyl-CoA + NAD(+)  (intracellular)
   Genes: STH214 or STH2584 or STH2912 or MetaCyc_GJMM_1063_MONOMER or MetaCyc_GJMM_2667_MONOMER or MetaCyc_GJMM_3011_MONOMER or MetaCyc_GJMM_3111_MONOMER

7. (3S)-3-hydroxyacyl-CoA hydro-lyase, EC 4.2.1.17
   H2O + 2,3-didehydroadipoyl-CoA <=> 3-hydroxyadipyl-CoA  (intracellular)
   Genes: STH212

8. acetaldehyde:NAD+ oxidoreductase (CoA-acetylating), EC 1.2.1.10
   H(+) + NADH(2-) + acetyl-CoA(4-) <=> CoA + acetaldehyde + NAD(+)  (intracellular)

9. L-Phenylalanine:oxygen oxidoreductase (deaminating), EC 1.4.3.2
   H2O + dioxygen + L-phenylalanine <=> NH4(+) + keto-phenylpyruvate + hydrogen peroxide  (intracellular)
   Genes: STH1030 or STH2831

10. L-phenylalanine:pyruvate aminotransferase, EC 2.6.1.58
   pyruvate + L-phenylalanine <=> keto-phenylpyruvate + L-alanine zwitterion  (intracellular)
   Genes: STH1030 or STH2831

11. 2-(1,2-epoxy-1,2-dihydrophenyl)acetyl-CoA isomerase, EC 5.3.3.18
   oxepin-CoA <=> 2-(1,2-epoxy-1,2-dihydrophenyl)acetyl-CoA  (intracellular)
   Genes: STH213 or MetaCyc_GJMM_229_MONOMER

12. phenylacetyl-CoA:oxygen oxidoreductase (1,2-epoxidizing), EC 1.14.13.149
   H2O + 2-(1,2-epoxy-1,2-dihydrophenyl)acetyl-CoA + NADP(+) <=> H(+) + dioxygen + phenylacetyl-CoA(4-) + NADPH  (intracellular)
   Genes: STH2483 or STH2484 or STH2485 or STH2486 or MetaCyc_GJMM_2567_MONOMER

13. L-Phenylalanine:oxygen 2-oxidoreductase (decarboxylating), EC 1.11.1.21, 1.11.1.7
   dioxygen + L-phenylalanine <=> CO(2) + 2-phenylacetamide  (intracellular)
   Genes: STH2416

14. Phenylacetate:CoA ligase, EC 6.2.1.-, 6.2.1.30
   diphosphate(3-) + AMP + phenylacetyl-CoA(4-) <=> CoA + ATP + phenylacetate  (intracellular)
   Genes: STH702 or STH709 or MetaCyc_GJMM_746_MONOMER

15. Succinyl-CoA:acetyl-CoA C-acyltransferase, EC 2.3.1.-, 2.3.1.16, 2.3.1.174
   CoA + 3-oxoadipyl-CoA(5-) <=> acetyl-CoA(4-) + succinyl-CoA(5-)  (intracellular)
   Genes: STH3011

16. R09839
   CoA + 3-oxo-5,6-dehydrosuberyl-CoA <=> acetyl-CoA(4-) + 2,3-didehydroadipoyl-CoA  (intracellular)
   Genes: STH213

17. 2-oxepin-2(3H)-ylideneacetyl-CoA hydrolyase, EC 3.7.1.16
   H2O + oxepin-CoA <=> 3-oxo-5,6-dehydrosuberyl-CoA semialdehyde  (intracellular)

18. 3-oxo-5,6-dehydrosuberyl-CoA semialdehyde:NADP+ oxidoreductase, EC 1.17.1.7
   H2O + 3-oxo-5,6-dehydrosuberyl-CoA semialdehyde + NADP(+) <=> 2 H(+) + 3-oxo-5,6-dehydrosuberyl-CoA + NADPH  (intracellular)

Subsystem: Phenylalanine metabolism